A KEGG organism pathway
Organism: Burkholderia pseudomallei MSHR305 (Prokaryotes > Bacteria > Betaproteobacteria > Burkholderia)
Genes are placed on KEGG's reference pathway by orthology. The organism may not use every step.

[Reactions]
* Isopenicillin N <=> Penicillin N (R04147, EC 5.1.1.17). Catalysed by isopenicillin-N epimerase: BDL_4112.
* Penicillin => 6-Aminopenicillanate. Penicillin + H2O <=> Carboxylate + 6-Aminopenicillanate (R02170, EC 3.5.1.11). Catalysed by penicillin G amidase: BDL_1272, BDL_6092.
* Penicillin => Penicilloic acid. Penicillin + H2O <=> Penicilloic acid (R06363, EC 3.5.2.6). Catalysed by beta-lactamase class A: blaCTX (BDL_4236).

The pathway described above: Penicillin and cephalosporin biosynthesis - Burkholderia pseudomallei MSHR305
KEGG pathway bpse00311
Class: Metabolism > Biosynthesis of other secondary metabolites
